Transport in an organism or community that the file does not name (part 2 of 3)
Subsystem of S24_minglc_871_04-11-2021 (andreas-wagner-uzh/community-assembly-2022), a genome-scale metabolic model of an organism or community that the file does not name. It holds 775 reactions.
The model file names no subsystems; reactions are grouped by the subsystem or pathway that their identifiers have in BiGG, VMH, KEGG or MetaCyc, so a group may be only a fragment of its pathway.

269. ijo1366_T_ECOLI_1744_FECRMtonex
   H+ [periplasm] + fecrm [extracellular space] → H+ [cytosol] + fecrm [periplasm]

270. ijo1366_T_ECOLI_1556_FECRMabcpp
   H2O [cytosol] + ATP [cytosol] + fecrm [periplasm] → ADP [cytosol] + Phosphate [cytosol] + H+ [cytosol] + fecrm [cytosol]

271. ijo1366_T_ECOLI_1505_ARBTNtpp
   H+ [periplasm] + Aerobactin minus Fe3 [cytosol] → H+ [cytosol] + arbtn [periplasm]

272. ijo1366_T_ECOLI_1506_ARBTNtex
   H+ [periplasm] + arbtn [periplasm] → H+ [cytosol] + arbtn [extracellular space]

273. ijo1366_T_ECOLI_1769_G3PEtex
   g3pe [extracellular space] ⇌ Glycerophosphoethanolamine [periplasm]

274. ijo1366_T_ECOLI_1560_G3PEabcpp
   H2O [cytosol] + ATP [cytosol] + Glycerophosphoethanolamine [periplasm] → ADP [cytosol] + Phosphate [cytosol] + H+ [cytosol] + g3pe [cytosol]

275. ijo1366_T_ECOLI_2012_PPTtex
   ppt [extracellular space] ⇌ ppt [periplasm]

276. ijo1366_T_ECOLI_2073_XYLUtex
   xylu-L [extracellular space] ⇌ xylu-L [periplasm]

277. ijo1366_T_ECOLI_1895_XYLUt2pp
   H+ [periplasm] + xylu-L [periplasm] → H+ [cytosol] + xylu-L [cytosol]

278. ijo1366_T_ECOLI_1754_FRUtex
   fru [extracellular space] ⇌ fru [periplasm]

279. ijo1366_T_ECOLI_1755_FRUptspp
   Phosphoenolpyruvate [cytosol] + fru [periplasm] → Pyruvate [cytosol] + f1p [cytosol]

280. ijo1366_T_ECOLI_1756_FRUpts2pp
   Phosphoenolpyruvate [cytosol] + fru [periplasm] → Pyruvate [cytosol] + D-fructose-6-phosphate [cytosol]

281. ijo1366_T_ECOLI_1721_FEENTERtpp
   H+ [periplasm] + Enterochelin [cytosol] → H+ [cytosol] + enter [periplasm]

282. ijo1366_T_ECOLI_1722_FEENTERtex
   H+ [periplasm] + enter [periplasm] → H+ [cytosol] + enter [extracellular space]

283. ijo1366_T_ECOLI_1621_PGP160abcpp
   H2O [cytosol] + ATP [cytosol] + Phosphatidylglycerophosphate (dihexadecanoyl, n-C16:0) [cytosol] → ADP [cytosol] + Phosphate [cytosol] + H+ [cytosol] + pgp160 [periplasm]

284. ijo1366_T_ECOLI_1897_H2tex
   h2 [extracellular space] ⇌ h2 [periplasm]

285. ijo1366_T_ECOLI_1898_H2tpp
   h2 [periplasm] ⇌ H2 [cytosol]

286. ijo1366_ECOLI_1421_HYD3pp_nottransport
   2 H+ [cytosol] + H2 [cytosol] + 2dmmq8 [cytosol] → 2-Demethylmenaquinol 8 [cytosol] + 2 H+ [periplasm]

287. ijo1366_ECOLI_1424_TMAOR2pp_nottransport
   2-Demethylmenaquinol 8 [cytosol] + H+ [periplasm] + tmao [periplasm] → H2O [periplasm] + tma [periplasm] + 2dmmq8 [cytosol]

288. ijo1366_ECOLI_1422_NADH18pp_nottransport
   NADH [cytosol] + 4 H+ [cytosol] + 2dmmq8 [cytosol] → 2-Demethylmenaquinol 8 [cytosol] + NAD [cytosol] + 3 H+ [periplasm]

289. ijo1366_ECOLI_1423_DMSOR2pp_nottransport
   2-Demethylmenaquinol 8 [cytosol] + DMSO [periplasm] → H2O [periplasm] + Methyl sulfide [periplasm] + 2dmmq8 [cytosol]

290. ijo1366_T_ECOLI_1986_NO3tex
   no3 [extracellular space] ⇌ Nitrate [periplasm]

291. ijo1366_T_ECOLI_2041_THYMtex
   thym [extracellular space] ⇌ thym [periplasm]

292. ijo1366_ECOLI_1580_LIPAabcpp_nottransport
   H2O [cytosol] + ATP [cytosol] + lipa [cytosol] → ADP [cytosol] + Phosphate [cytosol] + H+ [cytosol] + lipa [periplasm]

293. ECOLI_1932_LIPAtex_nottransport
   lipa [periplasm] → lipa [extracellular space]

294. Lipid A transport via ABC system (periplasm to extracellular)
   H2O [cytosol] + ATP [cytosol] + lipa [periplasm] → ADP [cytosol] + Phosphate [cytosol] + H+ [cytosol] + lipa [extracellular space]

295. ijo1366_T_ECOLI_1728_F6Ptex
   f6p [extracellular space] ⇌ f6p [periplasm]

296. ijo1366_T_ECOLI_1729_F6Pt6_2pp
   2 Phosphate [cytosol] + f6p [periplasm] → 2 Phosphate [periplasm] + D-fructose-6-phosphate [cytosol]

297. ijo1366_T_ECOLI_1609_PE180abcpp
   H2O [cytosol] + ATP [cytosol] + Phosphatidylethanolamine (dioctadecanoyl, n-C18:0) [cytosol] → ADP [cytosol] + Phosphate [cytosol] + H+ [cytosol] + pe180 [periplasm]

298. ijo1366_ECOLI_1474_ATPS4rpp_nottransport
   ADP [cytosol] + Phosphate [cytosol] + 4 H+ [periplasm] ⇌ H2O [cytosol] + ATP [cytosol] + 3 H+ [cytosol]

299. ijo1366_T_ECOLI_1914_ILEtex
   ile-L [extracellular space] ⇌ ile-L [periplasm]

300. ijo1366_T_ECOLI_1844_ILEt2rpp
   H+ [periplasm] + ile-L [periplasm] ⇌ H+ [cytosol] + L-Isoleucine [cytosol]

301. ijo1366_T_ECOLI_1574_ILEabcpp
   H2O [cytosol] + ATP [cytosol] + ile-L [periplasm] → ADP [cytosol] + Phosphate [cytosol] + H+ [cytosol] + L-Isoleucine [cytosol]

302. ijo1366_T_ECOLI_1954_MG2tex
   mg2 [extracellular space] ⇌ mg2 [periplasm]

303. ijo1366_T_ECOLI_1362_MG2t3_2pp
   2 H+ [cytosol] + mg2 [periplasm] ⇌ 2 H+ [periplasm] + Mg [cytosol]

304. ijo1366_T_ECOLI_1955_MG2tpp
   mg2 [periplasm] → Mg [cytosol]

305. ijo1366_T_ECOLI_1591_MG2uabcpp
   H2O [cytosol] + ATP [cytosol] + mg2 [periplasm] → ADP [cytosol] + Phosphate [cytosol] + H+ [cytosol] + Mg [cytosol]

306. ijo1366_T_ECOLI_1654_CGLYtex
   cgly [extracellular space] ⇌ cgly [periplasm]

307. ijo1366_T_ECOLI_1527_CGLYabcpp
   H2O [cytosol] + ATP [cytosol] + cgly [periplasm] → ADP [cytosol] + Phosphate [cytosol] + H+ [cytosol] + cgly [cytosol]

308. ijo1366_T_ECOLI_1916_INDOLEtex
   indole [extracellular space] ⇌ indole [periplasm]

309. ijo1366_T_ECOLI_1845_INDOLEt2rpp
   H+ [periplasm] + indole [periplasm] ⇌ H+ [cytosol] + indole [cytosol]

310. ijo1366_T_ECOLI_1837_INDOLEt2pp
   H+ [cytosol] + indole [cytosol] → H+ [periplasm] + indole [periplasm]

311. ijo1366_T_ECOLI_1469_ADNtex
   adn [extracellular space] ⇌ adn [periplasm]

312. ijo1366_T_ECOLI_1471_ADNt2rpp
   H+ [periplasm] + adn [periplasm] ⇌ H+ [cytosol] + adn [cytosol]

313. ijo1366_T_ECOLI_1470_ADNt2pp
   H+ [periplasm] + adn [periplasm] → H+ [cytosol] + adn [cytosol]

314. ijo1366_T_ECOLI_1384_12DGR160tipp
   12dgr160 [periplasm] → 1,2-Diacyl-sn-glycerol (dihexadecanoyl, n-C16:0) [cytosol]

315. ijo1366_T_ECOLI_1991_O2tpp
   O2 [periplasm] ⇌ O2 [cytosol]

316. ijo1366_T_ECOLI_1966_N2Otex
   n2o [extracellular space] ⇌ n2o [periplasm]

317. ijo1366_T_ECOLI_1967_N2Otpp
   n2o [periplasm] ⇌ n2o [cytosol]

318. ijo1366_T_ECOLI_1934_LYXtex
   lyx-L [extracellular space] ⇌ lyx-L [periplasm]

319. ijo1366_T_ECOLI_1857_LYXt2pp
   H+ [periplasm] + lyx-L [periplasm] → H+ [cytosol] + lyx-L [cytosol]

320. ijo1366_T_ECOLI_1435_HCINNMtex
   3hcinnm [extracellular space] ⇌ 3hcinnm [periplasm]

321. ijo1366_T_ECOLI_1436_HCINNMt2rpp
   3hcinnm [periplasm] + H+ [periplasm] ⇌ 3-hydroxycinnamic acid [cytosol] + H+ [cytosol]

322. ijo1366_T_ECOLI_1466_ACSERtex
   acser [extracellular space] ⇌ acser [periplasm]

323. ijo1366_T_ECOLI_1443_4HOXPACDtex
   4hoxpacd [extracellular space] ⇌ 4hoxpacd [periplasm]

324. ijo1366_T_ECOLI_1429_2AGPA141tipp
   2tdec7eg3p [periplasm] → 2-tetradec-7-enoyl-sn-glycerol 3-phosphate [cytosol]

325. ijo1366_T_ECOLI_1417_2AGPG181tipp
   2agpg181 [periplasm] → 2-Acyl-sn-glycero-3-phosphoglycerol (n-C18:1) [cytosol]

326. ijo1366_T_ECOLI_1660_CMPtex
   cmp [extracellular space] ⇌ cmp [periplasm]

327. ijo1366_T_ECOLI_2026_SO2tex
   so2 [extracellular space] ⇌ so2 [periplasm]

328. ijo1366_T_ECOLI_2027_SO2tpp
   so2 [periplasm] ⇌ so2 [cytosol]

329. ijo1366_T_ECOLI_2040_THRPtex
   thrp [extracellular space] ⇌ thrp [periplasm]

330. ijo1366_T_ECOLI_1759_FRUURtex
   fruur [extracellular space] ⇌ fruur [periplasm]

331. ijo1366_T_ECOLI_1760_FRUURt2rpp
   H+ [periplasm] + fruur [periplasm] ⇌ H+ [cytosol] + fruur [cytosol]

332. ijo1366_T_ECOLI_2053_TYRPtex
   tyrp [extracellular space] ⇌ tyrp [periplasm]

333. ijo1366_T_ECOLI_1599_PA141abcpp
   H2O [cytosol] + ATP [cytosol] + 1,2-ditetradec-7-enoyl-sn-glycerol 3-phosphate [cytosol] → ADP [cytosol] + Phosphate [cytosol] + H+ [cytosol] + pa141 [periplasm]

334. ijo1366_T_ECOLI_2035_TARTRtex
   tartr-L [extracellular space] ⇌ tartr-L [periplasm]

335. ijo1366_T_ECOLI_1577_K2L4Aabcpp
   H2O [cytosol] + ATP [cytosol] + kdo2lipid4 [cytosol] → ADP [cytosol] + Phosphate [cytosol] + H+ [cytosol] + kdo2lipid4 [periplasm]

336. T_ECOLI_1922_K2L4Atex
   kdo2lipid4 [periplasm] → kdo2-lipid iva [extracellular space]

337. KDO(2)-lipid IV A transport via ABC system (periplasm to extracellular)
   H2O [cytosol] + ATP [cytosol] + kdo2lipid4 [periplasm] → ADP [cytosol] + Phosphate [cytosol] + H+ [cytosol] + kdo2-lipid iva [extracellular space]

338. ijo1366_T_ECOLI_1705_DINStex
   din [extracellular space] ⇌ din [periplasm]

339. ijo1366_T_ECOLI_1706_DINSt2pp
   H+ [periplasm] + din [periplasm] → H+ [cytosol] + Deoxyinosine [cytosol]

340. ijo1366_T_ECOLI_1427_2AGPA181tipp
   2odec11eg3p [periplasm] → 2-octadec-11-enoyl-sn-glycerol 3-phosphate [cytosol]

341. ijo1366_T_ECOLI_1964_MSO3tex
   mso3 [extracellular space] ⇌ mso3 [periplasm]

342. ijo1366_T_ECOLI_1593_MSO3abcpp
   H2O [cytosol] + ATP [cytosol] + mso3 [periplasm] → ADP [cytosol] + Phosphate [cytosol] + H+ [cytosol] + mso3 [cytosol]

343. ijo1366_T_ECOLI_1430_2AGPA140tipp
   2tdecg3p [periplasm] → 2-tetradecanoyl-sn-glycerol 3-phosphate [cytosol]

344. ijo1366_T_ECOLI_1925_3PEPTtex
   LalaDgluMdap [extracellular space] ⇌ LalaDgluMdap [periplasm]

345. ijo1366_ECOLI_1926_3PEPTabcpp_nottransport
   H2O [cytosol] + ATP [cytosol] + LalaDgluMdap [periplasm] → ADP [cytosol] + Phosphate [cytosol] + H+ [cytosol] + L-alanine-D-glutamate-meso-2,6-diaminoheptanedioate [cytosol]

346. ijo1366_T_ECOLI_1781_GALCTNtex
   galctn-D [extracellular space] ⇌ galctn-D [periplasm]

347. ijo1366_T_ECOLI_1782_GALCTNt2pp
   H+ [periplasm] + galctn-D [periplasm] → H+ [cytosol] + galctn-D [cytosol]

348. ijo1366_T_ECOLI_1700_DGSNtex
   dgsn [extracellular space] ⇌ Deoxyguanosine [periplasm]

349. ijo1366_T_ECOLI_1701_DGSNt2pp
   H+ [periplasm] + Deoxyguanosine [periplasm] → H+ [cytosol] + Deoxyguanosine [cytosol]

350. ijo1366_T_ECOLI_1906_HDCEAtexi
   hdcea [extracellular space] → hdcea [periplasm]

351. ijo1366_ECOLI_1532_FACOAL161t2pp_nottransport
   ATP [cytosol] + CoA [cytosol] + H+ [periplasm] + hdcea [periplasm] → PPi [cytosol] + AMP [cytosol] + H+ [cytosol] + Hexadecenoyl-CoA (n-C16:1CoA) [cytosol]

352. ijo1366_T_ECOLI_1418_2AGPA120tipp
   2ddecg3p [periplasm] → 2-dodecanoyl-sn-glycerol 3-phosphate [cytosol]

353. ijo1366_T_ECOLI_1838_Htex
   h [extracellular space] ⇌ H+ [periplasm]

354. ijo1366_T_ECOLI_1416_2AGPG180tipp
   2agpg180 [periplasm] → 2-Acyl-sn-glycero-3-phosphoglycerol (n-C18:0) [cytosol]

355. ijo1366_T_ECOLI_1901_H2Otpp
   H2O [periplasm] ⇌ H2O [cytosol]

356. T_ECOLI_1374_MPTG
   2 uaagmda [cytosol] → 2 H+ [cytosol] + 2 C03543 [cytosol] + murein5p5p [periplasm]

357. ECOLI_1965_MPTG2_nottransport
   uaagmda [cytosol] + murein5p5p [periplasm] → H+ [cytosol] + C03543 [cytosol] + murein5p5p5p [periplasm]

358. Murein polymerizing transglycosylase 2 (three linked units)
   uaagmda [cytosol] + murein5p5p [periplasm] → H+ [cytosol] + udcpdp [cytosol] + murein5p5p5p [periplasm]

359. ijo1366_T_ECOLI_1802_GLCRtex
   glcr [extracellular space] ⇌ glcr [periplasm]

360. ijo1366_T_ECOLI_1803_GLCRt2rpp
   H+ [periplasm] + glcr [periplasm] ⇌ H+ [cytosol] + glcr [cytosol]

361. ijo1366_T_ECOLI_1472_ADOCBLtonex
   H+ [periplasm] + adocbl [extracellular space] → H+ [cytosol] + adocbl [periplasm]

362. ijo1366_T_ECOLI_1473_ADOCBLabcpp
   H2O [cytosol] + ATP [cytosol] + adocbl [periplasm] → ADP [cytosol] + Phosphate [cytosol] + H+ [cytosol] + adocbl [cytosol]

363. ijo1366_T_ECOLI_1385_12DGR161tipp
   12dgr161 [periplasm] → 1,2-Diacyl-sn-glycerol (dihexadec-9-enoyl, n-C16:1) [cytosol]

364. ECOLI_1719_ECA4COLIPAtex_nottransport
   eca4colipa [periplasm] → eca4colipa [extracellular space]

365. ijo1366_T_ECOLI_1610_PE181abcpp
   H2O [cytosol] + ATP [cytosol] + Phosphatidylethanolamine (dioctadec-11-enoyl, n-C18:1) [cytosol] → ADP [cytosol] + Phosphate [cytosol] + H+ [cytosol] + pe181 [periplasm]

366. ijo1366_T_ECOLI_2017_PTRCtex
   ptrc [extracellular space] ⇌ ptrc [periplasm]

367. ijo1366_T_ECOLI_1629_PTRCabcpp
   H2O [cytosol] + ATP [cytosol] + ptrc [periplasm] → ADP [cytosol] + Phosphate [cytosol] + H+ [cytosol] + Putrescine [cytosol]

368. ijo1366_T_ECOLI_1873_PTRCt2pp
   H+ [periplasm] + ptrc [periplasm] → H+ [cytosol] + Putrescine [cytosol]

369. ijo1366_T_ECOLI_1428_2AGPA180tipp
   2odecg3p [periplasm] → 2-octadecanoyl-sn-glycerol 3-phosphate [cytosol]

370. ijo1366_T_ECOLI_1618_PGP120abcpp
   H2O [cytosol] + ATP [cytosol] + Phosphatidylglycerophosphate (didodecanoyl, n-C12:0) [cytosol] → ADP [cytosol] + Phosphate [cytosol] + H+ [cytosol] + pgp120 [periplasm]

371. ijo1366_T_ECOLI_1439_3UMPtex
   3ump [extracellular space] ⇌ 3ump [periplasm]

372. ijo1366_T_ECOLI_1820_GLYCtpp
   glyc [cytosol] ⇌ glyc [periplasm]

373. ijo1366_T_ECOLI_1821_GLYCtex
   glyc [extracellular space] ⇌ glyc [periplasm]

374. ijo1366_T_ECOLI_1900_H2Otex
   h2o [extracellular space] ⇌ H2O [periplasm]

375. ijo1366_T_ECOLI_1382_12DGR140tipp
   12dgr140 [periplasm] → 1,2-Diacyl-sn-glycerol (ditetradecanoyl, n-C14:0) [cytosol]

376. ijo1366_T_ECOLI_1745_FEENTERtonex
   H+ [periplasm] + feenter [extracellular space] → H+ [cytosol] + feenter [periplasm]

377. ijo1366_T_ECOLI_1557_FEENTERabcpp
   H2O [cytosol] + ATP [cytosol] + feenter [periplasm] → ADP [cytosol] + Phosphate [cytosol] + H+ [cytosol] + feenter [cytosol]

378. T_ECOLI_1742_FECRMUtpp
   H+ [periplasm] + fecrm-un [cytosol] → H+ [cytosol] + fecrm-un [periplasm]

379. T_ECOLI_1743_FECRMUtex
   H+ [periplasm] + fecrm-un [periplasm] → H+ [cytosol] + fecrm-un [extracellular space]

380. Ferrichrome (minus Fe) secretion (to extracellular)
   H+ [periplasm] + fecrm-un [periplasm] → H+ [cytosol] + fecrm-un [extracellular space]

381. ijo1366_T_ECOLI_2066_URItex
   uri [extracellular space] ⇌ uri [periplasm]

382. ijo1366_T_ECOLI_1889_URIt2pp
   H+ [periplasm] + uri [periplasm] → H+ [cytosol] + uri [cytosol]

383. ijo1366_T_ECOLI_1890_URIt2rpp
   H+ [periplasm] + uri [periplasm] ⇌ H+ [cytosol] + uri [cytosol]

384. ijo1366_T_ECOLI_1407_2AGPE160tipp
   2agpe160 [periplasm] → 2-Acyl-sn-glycero-3-phosphoethanolamine (n-C16:0) [cytosol]

385. ijo1366_T_ECOLI_1675_CSNtex
   csn [extracellular space] ⇌ csn [periplasm]

386. ijo1366_T_ECOLI_1676_CSNt2pp
   H+ [periplasm] + csn [periplasm] → H+ [cytosol] + csn [cytosol]

387. ijo1366_T_ECOLI_1778_GAL1Ptex
   gal1p [extracellular space] ⇌ gal1p [periplasm]

388. ijo1366_T_ECOLI_1937_MALTtexi
   malt [extracellular space] → Maltose [periplasm]

389. ijo1366_T_ECOLI_1582_MALTabcpp
   H2O [cytosol] + ATP [cytosol] + Maltose [periplasm] → ADP [cytosol] + Phosphate [cytosol] + H+ [cytosol] + Maltose [cytosol]

390. ijo1366_T_ECOLI_1691_DADNtex
   dad-2 [extracellular space] ⇌ dad-2 [periplasm]

391. ijo1366_T_ECOLI_1692_DADNt2pp
   H+ [periplasm] + dad-2 [periplasm] → H+ [cytosol] + dad-2 [cytosol]

392. ijo1366_T_ECOLI_2025_SKMtex
   skm [extracellular space] ⇌ skm [periplasm]

393. ijo1366_T_ECOLI_1878_SKMt2pp
   H+ [periplasm] + skm [periplasm] → H+ [cytosol] + skm [cytosol]

394. ijo1366_T_ECOLI_1608_PE161abcpp
   H2O [cytosol] + ATP [cytosol] + Phosphatidylethanolamine (dihexadec-9enoyl, n-C16:1) [cytosol] → ADP [cytosol] + Phosphate [cytosol] + H+ [cytosol] + pe161 [periplasm]

395. ijo1366_T_ECOLI_1702_DHAtex
   dha [extracellular space] ⇌ dha [periplasm]

396. ijo1366_T_ECOLI_1703_DHAtpp
   dha [periplasm] ⇌ dha [cytosol]

397. ijo1366_T_ECOLI_1913_IDONtex
   idon-L [extracellular space] ⇌ idon-L [periplasm]

398. ijo1366_T_ECOLI_1843_IDONt2rpp
   H+ [periplasm] + idon-L [periplasm] ⇌ H+ [cytosol] + idon-L [cytosol]

399. ijo1366_T_ECOLI_1704_DIMPtex
   dimp [extracellular space] ⇌ dimp [periplasm]

400. ijo1366_T_ECOLI_1950_METDtex
   met-D [extracellular space] ⇌ met-D [periplasm]

401. ijo1366_T_ECOLI_1587_METDabcpp
   H2O [cytosol] + ATP [cytosol] + met-D [periplasm] → ADP [cytosol] + Phosphate [cytosol] + H+ [cytosol] + met-D [cytosol]

402. ijo1366_ECOLI_2060_ULA4Ntppi_nottransport
   Undecaprenyl phosphate-4-amino-4-deoxy-L-arabinose [cytosol] → uLa4n [periplasm]

403. ijo1366_T_ECOLI_2044_TMAOtex
   tmao [extracellular space] ⇌ tmao [periplasm]

404. ijo1366_T_ECOLI_1977_NH4tpp
   nh4 [periplasm] ⇌ NH3 [cytosol]

405. ijo1366_T_ECOLI_1511_ASCBtex
   ascb-L [extracellular space] ⇌ ascb-L [periplasm]

406. ijo1366_T_ECOLI_1512_ASCBptspp
   ascb-L [periplasm] + Phosphoenolpyruvate [cytosol] → Pyruvate [cytosol] + L-ascorbate-6-phosphate [cytosol]

407. ijo1366_T_ECOLI_1415_2AGPG161tipp
   2agpg161 [periplasm] → 2-Acyl-sn-glycero-3-phosphoglycerol (n-C16:1) [cytosol]

408. ijo1366_T_ECOLI_2029_SO4tex
   so4 [extracellular space] ⇌ so4 [periplasm]

409. ijo1366_T_ECOLI_1631_SULabcpp
   H2O [cytosol] + ATP [cytosol] + so4 [periplasm] → ADP [cytosol] + Phosphate [cytosol] + Sulfate [cytosol] + H+ [cytosol]

410. Sulfate transport in via proton symport (periplasm to cytoplasm)
   so4 [periplasm] + H+ [periplasm] → Sulfate [cytosol] + H+ [cytosol]

411. ijo1366_T_ECOLI_2056_UDPACGALtex
   udpacgal [extracellular space] ⇌ udpacgal [periplasm]

412. ijo1366_T_ECOLI_1994_OCDCEAtexi
   ocdcea [extracellular space] → ocdcea [periplasm]

413. ijo1366_ECOLI_1535_FACOAL181t2pp_nottransport
   ATP [cytosol] + CoA [cytosol] + H+ [periplasm] + ocdcea [periplasm] → PPi [cytosol] + AMP [cytosol] + H+ [cytosol] + Octadecenoyl-CoA (n-C18:1CoA) [cytosol]

414. ijo1366_T_ECOLI_1794_GDPtex
   gdp [extracellular space] ⇌ gdp [periplasm]

415. ijo1366_ECOLI_1540_COLIPAabcpp_nottransport
   H2O [cytosol] + ATP [cytosol] + Core oligosaccharide lipid A [cytosol] → ADP [cytosol] + Phosphate [cytosol] + H+ [cytosol] + colipa [periplasm]

416. ECOLI_1666_COLIPAtex_nottransport
   colipa [periplasm] → colipa [extracellular space]

417. Core oligosaccharide lipid A transport via ABC system (periplasm to extracellular)
   H2O [cytosol] + ATP [cytosol] + colipa [periplasm] → ADP [cytosol] + Phosphate [cytosol] + H+ [cytosol] + colipa [extracellular space]

418. ijo1366_T_ECOLI_1933_LYStex
   lys-L [extracellular space] ⇌ lys-L [periplasm]

419. ijo1366_T_ECOLI_1856_LYSt2pp
   lys-L [periplasm] + H+ [periplasm] → L-Lysine [cytosol] + H+ [cytosol]

420. ijo1366_T_ECOLI_1855_LYSt3pp
   L-Lysine [cytosol] + H+ [periplasm] → lys-L [periplasm] + H+ [cytosol]

421. ijo1366_T_ECOLI_1394_CADVtpp
   lys-L [periplasm] + H+ [periplasm] + 15dap [cytosol] → L-Lysine [cytosol] + H+ [cytosol] + 15dap [periplasm]

422. ijo1366_T_ECOLI_1395_DAPtex
   15dap [extracellular space] ⇌ 15dap [periplasm]

423. ijo1366_T_ECOLI_1581_LYSabcpp
   H2O [cytosol] + ATP [cytosol] + lys-L [periplasm] → ADP [cytosol] + Phosphate [cytosol] + L-Lysine [cytosol] + H+ [cytosol]

424. ijo1366_T_ECOLI_1397_23CCMPtex
   23ccmp [extracellular space] ⇌ 23ccmp [periplasm]

425. ijo1366_T_ECOLI_1708_DMSOtex
   dmso [extracellular space] ⇌ DMSO [periplasm]

426. ijo1366_T_ECOLI_1513_ASNtex
   asn-L [extracellular space] ⇌ asn-L [periplasm]

427. ijo1366_T_ECOLI_1514_ASNabcpp
   H2O [cytosol] + ATP [cytosol] + asn-L [periplasm] → ADP [cytosol] + Phosphate [cytosol] + H+ [cytosol] + L-Asparagine [cytosol]

428. ijo1366_T_ECOLI_1515_ASNt2rpp
   H+ [periplasm] + asn-L [periplasm] ⇌ H+ [cytosol] + L-Asparagine [cytosol]

429. ijo1366_T_ECOLI_1833_GTPtex
   gtp [extracellular space] ⇌ gtp [periplasm]

430. ijo1366_T_ECOLI_1710_DOPAtex
   dopa [extracellular space] ⇌ dopa [periplasm]

431. ijo1366_T_ECOLI_1796_GLCtex
   glc-D [extracellular space] ⇌ glc-D [periplasm]

432. ijo1366_T_ECOLI_1797_GLCt2pp
   glc-D [periplasm] + H+ [periplasm] → D-Glucose [cytosol] + H+ [cytosol]

433. ijo1366_T_ECOLI_1799_GLCptspp
   glc-D [periplasm] + Phosphoenolpyruvate [cytosol] → Pyruvate [cytosol] + D-glucose-6-phosphate [cytosol]

434. ijo1366_T_ECOLI_1565_GLCabcpp
   H2O [cytosol] + ATP [cytosol] + glc-D [periplasm] → ADP [cytosol] + Phosphate [cytosol] + D-Glucose [cytosol] + H+ [cytosol]

435. ijo1366_T_ECOLI_1396_23CAMPtex
   23camp [extracellular space] ⇌ 23camp [periplasm]

436. ijo1366_T_ECOLI_1822_GLYC2Ptex
   glyc2p [extracellular space] ⇌ glyc2p [periplasm]

437. Sn-Glycerol 2-phosphate transport via ABC system (periplasm)
   H2O [cytosol] + ATP [cytosol] + glyc2p [periplasm] → ADP [cytosol] + Phosphate [cytosol] + H+ [cytosol] + Glycerol 2-phosphate; C02979 [cytosol]

438. ijo1366_T_ECOLI_1434_3GMPtex
   3gmp [extracellular space] ⇌ 3gmp [periplasm]

439. ijo1366_T_ECOLI_1664_COBALT2tex
   cobalt2 [extracellular space] ⇌ cobalt2 [periplasm]

440. ijo1366_T_ECOLI_1665_COBALT2tpp
   cobalt2 [periplasm] → Co2+ [cytosol]

441. ijo1366_T_ECOLI_1539_COBALT2abcpp
   H2O [cytosol] + ATP [cytosol] + Co2+ [cytosol] → ADP [cytosol] + Phosphate [cytosol] + H+ [cytosol] + cobalt2 [periplasm]

442. ijo1366_T_ECOLI_1663_COBALT2t3pp
   H+ [periplasm] + Co2+ [cytosol] → H+ [cytosol] + cobalt2 [periplasm]

443. ijo1366_T_ECOLI_1381_12DGR120tipp
   12dgr120 [periplasm] → 1,2-Diacyl-sn-glycerol (didodecanoyl, n-C12:0) [cytosol]

444. ijo1366_T_ECOLI_1807_GLNtex
   gln-L [extracellular space] ⇌ gln-L [periplasm]

445. ijo1366_T_ECOLI_1566_GLNabcpp
   H2O [cytosol] + ATP [cytosol] + gln-L [periplasm] → ADP [cytosol] + Phosphate [cytosol] + L-Glutamine [cytosol] + H+ [cytosol]

446. ijo1366_T_ECOLI_1402_26DAHtex
   26dap-M [extracellular space] ⇌ 26dap-M [periplasm]

447. ijo1366_T_ECOLI_1403_DAPabcpp
   H2O [cytosol] + ATP [cytosol] + 26dap-M [periplasm] → ADP [cytosol] + Phosphate [cytosol] + H+ [cytosol] + 26dap-M [cytosol]

448. ijo1366_T_ECOLI_1619_PGP140abcpp
   H2O [cytosol] + ATP [cytosol] + Phosphatidylglycerophosphate (ditetradecanoyl, n-C14:0) [cytosol] → ADP [cytosol] + Phosphate [cytosol] + H+ [cytosol] + pgp140 [periplasm]

449. ijo1366_ECOLI_2062_ECAtpp_nottransport
   Undecaprenyl-diphospho N-acetylglucosamine-N-acetylmannosaminuronate-N-acetamido-4,6-dideoxy-D-galactose [cytosol] → unagamuf [periplasm]

450. ijo1366_T_ECOLI_2000_PEAMNtex
   peamn [extracellular space] ⇌ peamn [periplasm]

451. ijo1366_T_ECOLI_2019_R5Ptex
   r5p [extracellular space] ⇌ r5p [periplasm]

452. ijo1366_T_ECOLI_1921_Ktex
   k [extracellular space] ⇌ k [periplasm]

453. ijo1366_T_ECOLI_1849_Kt2pp
   H+ [periplasm] + k [periplasm] → H+ [cytosol] + K+ [cytosol]

454. ijo1366_T_ECOLI_1576_Kabcpp
   H2O [cytosol] + ATP [cytosol] + k [periplasm] → ADP [cytosol] + Phosphate [cytosol] + H+ [cytosol] + K+ [cytosol]

455. ijo1366_T_ECOLI_2061_UMPtex
   ump [extracellular space] ⇌ ump [periplasm]

456. ijo1366_T_ECOLI_1915_IMPtex
   imp [extracellular space] ⇌ imp [periplasm]

457. ijo1366_T_ECOLI_1962_MOBDtex
   mobd [extracellular space] ⇌ mobd [periplasm]

458. ijo1366_T_ECOLI_1592_MOBDabcpp
   H2O [cytosol] + ATP [cytosol] + mobd [periplasm] → ADP [cytosol] + Phosphate [cytosol] + H+ [cytosol] + Molybdate [cytosol]

459. ijo1366_T_ECOLI_1412_2AGPG140tipp
   2agpg140 [periplasm] → 2-Acyl-sn-glycero-3-phosphoglycerol (n-C14:0) [cytosol]

460. ijo1366_T_ECOLI_1951_METtex
   met-L [extracellular space] ⇌ met-L [periplasm]

461. ijo1366_T_ECOLI_1588_METabcpp
   H2O [cytosol] + ATP [cytosol] + met-L [periplasm] → ADP [cytosol] + Phosphate [cytosol] + L-Methionine [cytosol] + H+ [cytosol]

462. ijo1366_T_ECOLI_2063_URAtex
   ura [extracellular space] ⇌ ura [periplasm]

463. ijo1366_T_ECOLI_1888_URAt2rpp
   H+ [periplasm] + ura [periplasm] ⇌ H+ [cytosol] + ura [cytosol]

464. ijo1366_T_ECOLI_1887_URAt2pp
   H+ [periplasm] + ura [periplasm] → H+ [cytosol] + ura [cytosol]

465. ijo1366_T_ECOLI_1917_INSTtex
   inost [extracellular space] ⇌ inost [periplasm]

466. T_ECOLI_1659_CLtex
   Chloride [extracellular space] ⇌ C00115 [periplasm]

467. T_ECOLI_1358_CLt3_2pp
   H+ [cytosol] + 2 C00115 [periplasm] → H+ [periplasm] + 2 C00115 [cytosol]

468. ijo1366_T_ECOLI_1432_3AMPtex
   3amp [extracellular space] ⇌ 3amp [periplasm]

469. ijo1366_T_ECOLI_1902_H2O2tex
   h2o2 [extracellular space] ⇌ h2o2 [periplasm]

470. ijo1366_T_ECOLI_1388_12PPDRtex
   12ppd-R [extracellular space] ⇌ 12ppd-R [periplasm]

471. ijo1366_T_ECOLI_1389_12PPDRtpp
   12ppd-R [periplasm] ⇌ 12ppd-R [cytosol]

472. ijo1366_T_ECOLI_1613_PG141abcpp
   H2O [cytosol] + ATP [cytosol] + Phosphatidylglycerol (ditetradec-7-enoyl, n-C14:1) [cytosol] → ADP [cytosol] + Phosphate [cytosol] + H+ [cytosol] + pg141 [periplasm]

473. ijo1366_T_ECOLI_1770_G3PGtex
   g3pg [extracellular space] ⇌ g3pg [periplasm]

474. ijo1366_T_ECOLI_1561_G3PGabcpp
   H2O [cytosol] + ATP [cytosol] + g3pg [periplasm] → ADP [cytosol] + Phosphate [cytosol] + H+ [cytosol] + Glycerophosphoglycerol [cytosol]

475. T_ECOLI_1049_DM_HMFURN
   4-hydroxy-5-methyl-3(2H)-furanone [cytosol] → 4-hydroxy-5-methyl-3(2H)-furanone [extracellular space]

476. ijo1366_T_ECOLI_1602_PA180abcpp
   H2O [cytosol] + ATP [cytosol] + 1,2-dioctadecanoyl-sn-glycerol 3-phosphate [cytosol] → ADP [cytosol] + Phosphate [cytosol] + H+ [cytosol] + pa180 [periplasm]

477. ijo1366_T_ECOLI_1974_NACtex
   nac [extracellular space] ⇌ nac [periplasm]

478. ijo1366_T_ECOLI_1975_NACtpp
   nac [periplasm] → Niacin [cytosol]

479. ijo1366_T_ECOLI_2030_SPMDtex
   spmd [extracellular space] ⇌ spmd [periplasm]

480. ijo1366_T_ECOLI_1632_SPMDabcpp
   H2O [cytosol] + ATP [cytosol] + spmd [periplasm] → ADP [cytosol] + Phosphate [cytosol] + H+ [cytosol] + Spermidine [cytosol]

481. Spermidine transport out via proton antiport (periplasm)
   H+ [periplasm] + Spermidine [cytosol] → H+ [cytosol] + spmd [periplasm]

482. ijo1366_T_ECOLI_2051_TYMtex
   tym [extracellular space] ⇌ tym [periplasm]

483. ijo1366_T_ECOLI_1667_CPGNUtpp
   H+ [periplasm] + cpgn-un [cytosol] → H+ [cytosol] + cpgn-un [periplasm]

484. ijo1366_T_ECOLI_1668_CPGNUtex
   H+ [periplasm] + cpgn-un [periplasm] → H+ [cytosol] + cpgn-un [extracellular space]

485. ijo1366_T_ECOLI_1696_DCYTtex
   dcyt [extracellular space] ⇌ dcyt [periplasm]

486. ijo1366_T_ECOLI_1697_DCYTt2pp
   H+ [periplasm] + dcyt [periplasm] → H+ [cytosol] + Deoxycytidine [cytosol]

487. ijo1366_T_ECOLI_1383_12DGR141tipp
   12dgr141 [periplasm] → 1,2-Diacyl-sn-glycerol (ditetradec-7-enoyl, n-C14:1) [cytosol]

488. ijo1366_T_ECOLI_2011_PPPNtex
   pppn [extracellular space] ⇌ Phenylpropanoate [periplasm]

489. ijo1366_T_ECOLI_1870_PPPNt2rpp
   H+ [periplasm] + Phenylpropanoate [periplasm] ⇌ H+ [cytosol] + Phenylpropanoate [cytosol]

490. ijo1366_T_ECOLI_1791_GAMAN6Ptex
   gam6p [extracellular space] ⇌ gam6p [periplasm]

491. ijo1366_T_ECOLI_1792_GAM6Pt6_2pp
   2 Phosphate [cytosol] + gam6p [periplasm] → 2 Phosphate [periplasm] + gam6p [cytosol]

492. ijo1366_T_ECOLI_1646_CA2t3pp
   Ca2+ [cytosol] + H+ [periplasm] → ca2 [periplasm] + H+ [cytosol]

493. ijo1366_T_ECOLI_1738_FE3DHBZStonex
   H+ [periplasm] + fe3dhbzs [extracellular space] → H+ [cytosol] + fe3dhbzs [periplasm]

494. ijo1366_T_ECOLI_1554_FE3DHBZSabcpp
   H2O [cytosol] + ATP [cytosol] + fe3dhbzs [periplasm] → ADP [cytosol] + Phosphate [cytosol] + H+ [cytosol] + fe3dhbzs [cytosol]

495. ijo1366_T_ECOLI_1956_MINOHPtexi
   minohp [extracellular space] → minohp [periplasm]

496. ijo1366_T_ECOLI_2049_TTDCEAtexi
   ttdcea [extracellular space] → ttdcea [periplasm]

497. ijo1366_ECOLI_1538_FACOAL141t2pp_nottransport
   ATP [cytosol] + CoA [cytosol] + H+ [periplasm] + ttdcea [periplasm] → PPi [cytosol] + AMP [cytosol] + H+ [cytosol] + Tetradecenoyl-CoA (n-C14:1CoA) [cytosol]

498. ijo1366_T_ECOLI_2024_SERtex
   ser-L [extracellular space] ⇌ ser-L [periplasm]

499. ijo1366_T_ECOLI_1795_GLCtexi
   glc-D [extracellular space] → glc-D [periplasm]

500. ijo1366_T_ECOLI_2048_TTDCAtexi
   ttdca [extracellular space] → ttdca [periplasm]

501. ijo1366_ECOLI_1537_FACOAL140t2pp_nottransport
   ATP [cytosol] + CoA [cytosol] + H+ [periplasm] + ttdca [periplasm] → PPi [cytosol] + AMP [cytosol] + H+ [cytosol] + tdcoa [cytosol]

502. ijo1366_T_ECOLI_1695_DCMPtex
   dcmp [extracellular space] ⇌ dcmp [periplasm]

503. ijo1366_T_ECOLI_1624_PGP181abcpp
   H2O [cytosol] + ATP [cytosol] + Phosphatidylglycerophosphate (dioctadec-11-enoyl, n-C18:1) [cytosol] → ADP [cytosol] + Phosphate [cytosol] + H+ [cytosol] + pgp181 [periplasm]

504. ijo1366_T_ECOLI_1949_MELIBtex
   melib [extracellular space] ⇌ melib [periplasm]

505. ijo1366_T_ECOLI_1859_MELIBt2pp
   H+ [periplasm] + melib [periplasm] → H+ [cytosol] + melib [cytosol]

506. ijo1366_T_ECOLI_1858_MELIBt3ipp
   H+ [periplasm] + melib [cytosol] → H+ [cytosol] + melib [periplasm]

507. ijo1366_T_ECOLI_1607_PE160abcpp
   H2O [cytosol] + ATP [cytosol] + Phosphatidylethanolamine (dihexadecanoyl, n-C16:0) [cytosol] → ADP [cytosol] + Phosphate [cytosol] + H+ [cytosol] + pe160 [periplasm]

508. ijo1366_T_ECOLI_1905_HDCAtexi
   hdca [extracellular space] → hdca [periplasm]

509. ijo1366_ECOLI_1531_FACOAL160t2pp_nottransport
   ATP [cytosol] + CoA [cytosol] + H+ [periplasm] + hdca [periplasm] → PPi [cytosol] + AMP [cytosol] + H+ [cytosol] + Palmitoyl-CoA [cytosol]

510. ijo1366_T_ECOLI_1920_ISETACtex
   isetac [extracellular space] ⇌ isetac [periplasm]

511. ijo1366_T_ECOLI_1575_ISETACabcpp
   H2O [cytosol] + ATP [cytosol] + isetac [periplasm] → ADP [cytosol] + Phosphate [cytosol] + H+ [cytosol] + isetac [cytosol]

512. ijo1366_T_ECOLI_1942_MALTTTRtexi
   maltttr [extracellular space] → maltttr [periplasm]

513. ijo1366_T_ECOLI_1586_MALTTTRabcpp
   H2O [cytosol] + ATP [cytosol] + maltttr [periplasm] → ADP [cytosol] + Phosphate [cytosol] + H+ [cytosol] + maltttr [cytosol]

514. T_ECOLI_1746_FEOXAMUtpp
   H+ [periplasm] + feoxam-un [cytosol] → H+ [cytosol] + feoxam-un [periplasm]

515. T_ECOLI_1747_FEOXAMUtex
   H+ [periplasm] + feoxam-un [periplasm] → H+ [cytosol] + feoxam-un [extracellular space]

516. Ferroxamine (minus Fe3) secretion (to extracellular)
   H+ [periplasm] + feoxam-un [periplasm] → H+ [cytosol] + feoxam-un [extracellular space]

517. ijo1366_T_ECOLI_1995_OCTAtex
   octanoate [extracellular space] ⇌ octa [periplasm]

518. ijo1366_ECOLI_1536_FACOAL80t2pp_nottransport
   ATP [cytosol] + CoA [cytosol] + H+ [periplasm] + octa [periplasm] → PPi [cytosol] + AMP [cytosol] + H+ [cytosol] + occoa [cytosol]

519. ijo1366_T_ECOLI_1494_AMPtex
   amp [extracellular space] ⇌ amp [periplasm]

520. ijo1366_T_ECOLI_1717_DURItex
   duri [extracellular space] ⇌ duri [periplasm]

521. ijo1366_T_ECOLI_1718_DURIt2pp
   H+ [periplasm] + duri [periplasm] → H+ [cytosol] + Deoxyuridine [cytosol]

522. ijo1366_T_ECOLI_2020_RIBtex
   rib-D [extracellular space] ⇌ rib-D [periplasm]

523. ijo1366_T_ECOLI_1630_RIBabcpp
   H2O [cytosol] + ATP [cytosol] + rib-D [periplasm] → ADP [cytosol] + Phosphate [cytosol] + H+ [cytosol] + rib-D [cytosol]

524. ijo1366_T_ECOLI_1370_THD2pp
   NADH [cytosol] + NADP [cytosol] + 2 H+ [periplasm] → NAD [cytosol] + NADPH [cytosol] + 2 H+ [cytosol]

525. ijo1366_T_ECOLI_1480_BALAtex
   ala-B [extracellular space] ⇌ ala-B [periplasm]

526. ijo1366_T_ECOLI_1481_BALAt2pp
   H+ [periplasm] + ala-B [periplasm] → H+ [cytosol] + ala-B [cytosol]

527. ijo1366_T_ECOLI_2058_UDPGALtex
   udpgal [extracellular space] ⇌ udpgal [periplasm]

528. ijo1366_T_ECOLI_1444_5DGLCNtex
   5dglcn [extracellular space] ⇌ 5dglcn [periplasm]

529. ijo1366_T_ECOLI_1445_5DGLCNt2rpp
   H+ [periplasm] + 5dglcn [periplasm] ⇌ H+ [cytosol] + 5dglcn [cytosol]

530. ijo1366_T_ECOLI_1952_METSOX2tex
   metsox-R-L [extracellular space] ⇌ metsox-R-L [periplasm]